# Biosynthesis of unsaturated fatty acids - Psychrobacter sp. PAMC27889
KEGG pathway psyp01040
Organism: Psychrobacter sp. PAMC27889 (Prokaryotes > Bacteria > other Gammaproteobacteria > Psychrobacter)
Projected from a reference pathway through KEGG orthologs, so not all of it need apply to this organism.
Only part of this genome's gene assignments is listed here.
Class: Metabolism > Lipid metabolism

Reactions
* Palmitoyl-CoA => Hexadecanoic acid. Palmitoyl-CoA + H2O <=> CoA + Hexadecanoic acid (R01274, EC 3.1.2.2, 3.1.2.20, 3.1.2.-). Catalysed by acyl-CoA thioesterase I: E5677_06560, E5677_13690; acyl-CoA thioesterase II: E5677_00735.
* Stearoyl-CoA => Oleoyl-CoA. Stearoyl-CoA + 2 Ferrocytochrome b5 + Oxygen + 2 H+ <=> Oleoyl-CoA + 2 Ferricytochrome b5 + 2 H2O (R02222, EC 1.14.19.1). Catalysed by stearoyl-CoA desaturase (Delta-9 desaturase): E5677_05620.
* Links Stearoyl-CoA and Oleoyl-CoA. Stearoyl-CoA + NADPH + H+ + Oxygen <=> Oleoyl-CoA + NADP+ + 2 H2O (R12048, EC 1.14.19.-). Catalysed by NADPH-dependent stearoyl-CoA 9-desaturase: E5677_12630.
* Palmitoyl-CoA => Palmitoleoyl-CoA. Palmitoyl-CoA + 2 Ferrocytochrome b5 + Oxygen + 2 H+ <=> Palmitoleoyl-CoA + 2 Ferricytochrome b5 + 2 H2O (R12173, EC 1.14.19.1). Catalysed by stearoyl-CoA desaturase (Delta-9 desaturase): E5677_05620.
